One subsystem of KBase model GCF_000255115.2, a genome-scale metabolic model of Desulfosporosinus acidiphilus SJ4: 9 reactions and 8 genes.
The model file names no subsystems; reactions are grouped by the subsystem or pathway that their identifiers have in BiGG, VMH, KEGG or MetaCyc, so a group may be only a fragment of its pathway.

- H2O + Acetyl-CoA + 3-Methyl-2-oxobutanoate -> CoA + H+ + 2-Isopropylmalate in the cytosol. acetyl-CoA:3-methyl-2-oxobutanoate C-acetyltransferase (thioester-hydrolysing, carboxymethyl-forming) (EC 2.3.3.13, 4.1.3.12), encoded by DESACI_RS05280.
- 2-Isopropylmalate <-> H2O + 2-Isopropylmaleate in the cytosol. 2-Isopropylmalate hydro-lyase (EC 4.2.1.33), encoded by DESACI_RS15475 or DESACI_RS15480 or (DESACI_RS15480 and DESACI_RS15475).
- 3-Isopropylmalate <-> H2O + 2-Isopropylmaleate in the cytosol. 3-Isopropylmalate hydro-lyase (EC 4.2.1.33), encoded by DESACI_RS15475 or DESACI_RS15480 or (DESACI_RS15480 and DESACI_RS15475).
- 2-Aceto-2-hydroxybutanoate <-> (R)-3-Hydroxy-3-methyl-2-oxopentanoate in the cytosol. (S)-2-Aceto-2-hydroxybutanoate:NADP+ oxidoreductase (isomerizing) (EC 1.1.1.86, 5.4.99.3), encoded by DESACI_RS15485.
- NADP + 2,3-Dihydroxy-3-methylvalerate <-> NADPH + H+ + (R)-3-Hydroxy-3-methyl-2-oxopentanoate in the cytosol. (R)-2,3-Dihydroxy-3-methylpentanoate:NADP+ oxidoreductase (isomerizing) (EC 1.1.1.86), encoded by DESACI_RS15485.
- NAD + 3-Isopropylmalate <-> NADH + H+ + 2-isopropyl-3-oxosuccinate in the cytosol. 3-Isopropylmalate:NAD+ oxidoreductase (EC 1.1.1.85), encoded by DESACI_RS15470.
- H2O + NAD + L-Isoleucine <-> NADH + NH3 + H+ + 3MOP in the cytosol. L-Isoleucine:NAD+ oxidoreductase(deaminating) (EC 1.4.1.9), encoded by DESACI_RS15835 and DESACI_RS21620.
- 2,3-Dihydroxy-3-methylvalerate -> H2O + 3MOP in the cytosol. (R)-2,3-Dihydroxy-3-methylpentanoate hydro-lyase (EC 4.2.1.9), encoded by DESACI_RS03695.
- NADP + 2,3-Dihydroxy-isovalerate <-> NADPH + H+ + 2-Oxo-3-hydroxyisovalerate in the cytosol. (R)-2,3-Dihydroxy-3-methylbutanoate:NADP+ oxidoreductase (isomerizing) (EC 1.1.1.86), encoded by DESACI_RS15485.

Subsystem: Valine, leucine and isoleucine biosynthesis